One subsystem of Lactobacillus plantarum strain Nizo2257 (Tjmoutinho/Lactobacillus), a genome-scale metabolic model of Lactiplantibacillus plantarum: 3 reactions and 4 genes.
The model file names no subsystems; reactions are grouped by the subsystem or pathway that their identifiers have in BiGG, VMH, KEGG or MetaCyc, so a group may be only a fragment of its pathway.

1. 1D-myo-Inositol 3-phosphate phosphohydrolase, EC 3.1.3.25
   H2O + Inositol 3-phosphate -> Phosphate + L-Inositol  (cytosol)
   Genes: 1590_._232_._peg_._754

2. ATP:streptomycin 6-phosphotransferase, EC 2.7.1.72
   ATP + Streptomycin <-> ADP + Streptomycin 6-phosphate  (cytosol)
   Genes: 1590_._232_._peg_._390 or 1590_._232_._peg_._526

3. ATP:D-glucose 6-phosphotransferase, EC 2.7.1.1, 2.7.1.2
   ATP + D-Glucose <-> ADP + H+ + D-glucose-6-phosphate  (cytosol)
   Genes: 1590_._232_._peg_._1763

Subsystem: Streptomycin biosynthesis